Methanothermobacter_A_sp_ (MetabioinfomicsLab/Sanguineti_2025_code): map00240
Organism: an organism or community that the file does not name
23 reactions and 21 genes.

1. ATP phosphohydrolase (protein-secreting), EC 3.6.3.14, 7.1.2.2
   H2O + ATP → H+ + ADP + Phosphate  (cytosol)
   Genes: (mca_mca_bin_63425_contig_11079_12117_10873 and (mca_mca_bin_63425_contig_129665_1159_2913 or mca_mca_bin_63425_contig_13779_2302_1274 or mca_mca_bin_63425_contig_162267_1806_775 or mca_mca_bin_63425_contig_34758_251_1981 or mca_mca_bin_63425_contig_58093_456_3149) and mca_mca_bin_63425_contig_70376_1822_95) or mca_mca_bin_63425_contig_119385_955_233 or mca_mca_bin_63425_contig_120762_233_1426 or mca_mca_bin_63425_contig_58574_409_1524

2. ATP diphosphohydrolase (diphosphate-forming), EC 3.6.1.8
   H2O + ATP → 2 H+ + PPi + AMP  (cytosol)

3. L-Glutamine amidohydrolase, EC 6.3.5.5, 2.7.2.9
   H2O + L-Glutamine → NH3 + L-Glutamate  (cytosol)
   Genes: mca_mca_bin_63425_contig_158061_181_771 or mca_mca_bin_63425_contig_80060_11217_10624 or mca_mca_bin_63425_contig_162267_2678_3751 or mca_mca_bin_63425_contig_27281_544_2082

4. UDP-glucose glucophosphohydrolase, EC 3.6.1.8
   H2O + UDP-glucose → 2 H+ + Glucose-1-phosphate + UMP  (cytosol)

5. GTP diphosphohydrolase (diphosphate-forming), EC 3.6.1.8
   H2O + GTP → 2 H+ + PPi + GMP  (cytosol)

6. UTP:ammonia ligase(ADP-forming), EC 6.3.4.2
   ATP + NH3 + UTP → 2 H+ + ADP + Phosphate + CTP  (cytosol)
   Genes: mca_mca_bin_63425_contig_153007_7337_5754

7. CTP diphosphohydrolase (diphosphate-forming), EC 3.6.1.8
   H2O + CTP → 2 H+ + PPi + CMP  (cytosol)

8. 2'-Deoxyuridine 5'-triphosphate:oxydized-thioredoxin 2'-oxidoreductase, EC 1.17.4.2
   CTP + trdrd → H2O + dCTP + trdox  (cytosol)

9. dCTP aminohydrolase (dUMP-forming), EC 3.5.4.30
   2 H2O + dCTP → H+ + PPi + NH3 + dUMP  (cytosol)
   Genes: mca_mca_bin_63425_contig_139575_7134_6556

10. 2'-Deoxyribonucleoside triphosphate:oxydized-thioredoxin 2'-oxidoreductase, EC 1.17.4.2
   H2O + trdox + 2'-Deoxyribonucleoside triphosphate ⇌ trdrd + Ribonucleoside triphosphate  (cytosol)

11. 2'-Deoxyadenosine 5'-triphosphate:oxydized-thioredoxin 2'-oxidoreductase, EC 1.17.4.2
   ATP + trdrd → H2O + dATP + trdox  (cytosol)

12. 2'-Deoxyguanosine 5'-triphosphate:oxydized-thioredoxin 2'-oxidoreductase, EC 1.17.4.2
   GTP + trdrd → H2O + trdox + dGTP  (cytosol)

13. 2'-Deoxyuridine 5'-triphosphate:oxydized-thioredoxin 2'-oxidoreductase, EC 1.17.4.2
   UTP + trdrd → H2O + trdox + dUTP  (cytosol)

14. UTP:L-glutamine amido-ligase (ADP-forming), EC 6.3.4.2
   H2O + ATP + L-Glutamine + UTP → 2 H+ + ADP + Phosphate + L-Glutamate + CTP  (cytosol)
   Genes: mca_mca_bin_63425_contig_153007_7337_5754

15. hydrogen-carbonate:L-glutamine amido-ligase (ADP-forming, carbamate-phosphorylating), EC 6.3.5.5, 2.7.2.9
   H2O + 2 ATP + L-Glutamine + H2CO3 → 2 H+ + 2 ADP + Phosphate + L-Glutamate + Carbamoylphosphate  (cytosol)
   Genes: mca_mca_bin_63425_contig_162267_2678_3751 or mca_mca_bin_63425_contig_27281_544_2082

16. Carbamoyl-phosphate:L-aspartate carbamoyltransferase, EC 2.1.3.2
   L-Aspartate + Carbamoylphosphate ⇌ H+ + Phosphate + N-Carbamoyl-L-aspartate  (cytosol)
   Genes: mca_mca_bin_63425_contig_18195_4218_5111

17. (S)-Dihydroorotate amidohydrolase, EC 3.5.2.3
   H2O + S-Dihydroorotate ⇌ H+ + N-Carbamoyl-L-aspartate  (cytosol)
   Genes: mca_mca_bin_63425_contig_17873_1463_384 or mca_mca_bin_63425_contig_78620_3254_2058 or mca_mca_bin_63425_contig_80060_3_1043

18. Uridine triphosphate pyrophosphohydrolase, EC 3.6.1.8
   H2O + UTP → 2 H+ + PPi + UMP  (cytosol)

19. Inosine 5'-triphosphate pyrophosphohydrolase, EC 3.6.1.8
   H2O + ITP → 2 H+ + PPi + IMP  (cytosol)

20. Cytosine aminohydrolase, EC 3.5.4.1
   H+ + H2O + Cytosine → NH3 + Uracil  (cytosol)
   Genes: mca_mca_bin_63425_contig_76479_2124_3569

21. 5-Methylcytosine aminohydrolase, EC 3.5.4.1
   H+ + H2O + 5-Methylcytosine → NH3 + Thymine  (cytosol)
   Genes: mca_mca_bin_63425_contig_76479_2124_3569

22. Creatinine iminohydrolase, EC 3.5.4.1
   H+ + H2O + Creatinine → NH3 + N-Methylhydantoin  (cytosol)
   Genes: mca_mca_bin_63425_contig_76479_2124_3569

23. rxn07456, EC 6.3.5.5, 2.7.2.9
   2 ATP + NH3 + H2CO3 → 2 H+ + 2 ADP + Phosphate + Carbamoylphosphate  (cytosol)
   Genes: mca_mca_bin_63425_contig_162267_2678_3751 or mca_mca_bin_63425_contig_27281_544_2082